SB2B_base (Unsaif/metabolic_modelling_advancements): genome-scale metabolic model of an organism or community that the file does not name
File SB2B_base.xml.gz in the GitHub repository Unsaif/metabolic_modelling_advancements.

The model has 2017 reactions, 1392 metabolites and 871 genes. Metabolites by compartment: cytosol 839, periplasm 312, extracellular space 241.
The model file names no subsystems; reactions are grouped by the subsystem or pathway that their identifiers have in BiGG, VMH, KEGG or MetaCyc, so a group may be only a fragment of its pathway.

Subsystems (reactions, genes):
- Exchange and demand reactions: 239, 0
- Glycerophospholipid metabolism: 198, 24
- Transport, Outer Membrane Porin: 185, 8
- Cofactor and Prosthetic Group Biosynthesis: 160, 143
- Transport, Inner Membrane: 157, 55
- Nucleotide Salvage Pathway: 128, 72
- Cell Envelope Biosynthesis: 114, 52
- Alternate Carbon Metabolism: 76, 63
- Transport: 63, 55
- Membrane Lipid Metabolism: 57, 30
- Lipopolysaccharide Biosynthesis / Recycling: 50, 32
- Inorganic Ion Transport and Metabolism: 38, 30
- Transport, extracellular: 36, 31
- Arginine and proline metabolism: 33, 38
- Transport, Outer Membrane: 32, 19
- Murein Recycling: 29, 23
- Oxidative Phosphorylation: 24, 29
- Purine and Pyrimidine Biosynthesis: 23, 22
- Valine, leucine, and isoleucine metabolism: 20, 16
- Glycolysis / Gluconeogenesis: 19, 27
- Tyrosine, Tryptophan, and Phenylalanine Metabolism: 19, 18
- Methionine Metabolism: 18, 13
- Reactions with no subsystem: 16, 13
- Folate Metabolism: 14, 15
- Histidine metabolism: 14, 15
- Pyruvate metabolism: 13, 15
- Murein Biosynthesis: 13, 9
- Threonine and Lysine Metabolism: 13, 20
- Cysteine Metabolism: 12, 27
- Nitrogen metabolism: 11, 14
- Pentose phosphate pathway: 11, 10
- Citric Acid Cycle: 10, 15
- Glycine and Serine Metabolism: 10, 13
- Alanine and Aspartate Metabolism: 8, 8
- 4 hydroxyphenylacetate catabolism: 7, 2
- Anaplerotic Reactions: 7, 10
- Lysine metabolism: 6, 5
- Vitamins and Cofactor Biosynthesis: 5, 5
- Fatty Acid Metabolism: 5, 5
- Amino acids and related molecules: 5, 3
- Carbohydrates and related molecules: 5, 3
- Glutamate metabolism: 5, 8
- Aromatic Compounds Degradation, B Ketoadipate pathway: 4, 2
- Lipids: 4, 1
- Methylglyoxal Metabolism: 4, 5
- NAD Metabolism: 4, 2
- Fatty Acid Degradation: 3, 3
- Sulfur metabolism: 3, 4
- Nucleotides: 3, 3
- Fatty acid activation: 3, 3
- Central Metabolism: 3, 4
- Glycine, serine, alanine, and threonine metabolism: 3, 3
- Mannan Metabolism: 3, 1
- Propanoate metabolism: 2, 3
- Amino Acid Metabolism: 2, 2
- Glycerolipid metabolism: 2, 3
- 1 2 Propanediol Catabolism: 2, 2
- Glycine, serine and threonine metabolism: 2, 2
- Riboflavin metabolism: 2, 3
- Glyoxylate and dicarboxylate metabolism: 2, 3
- Glutathione metabolism: 2, 2
- Nitrite metabolism: 2, 2
- Respiratory chain: 2, 5
- Fructose and mannose metabolism: 2, 1
- Biomass and maintenance functions: 2, 4
- Respiration: 2, 1
- Aromatic Compound degradation: 2, 1
- Urea cycle and metabolism of amino groups: 1, 2
- Pyruvate Met: 1, 1
- Thiamine metabolism: 1, 0
- Redox Metabolism: 1, 1
- Starch metabolism: 1, 1
- Alternate Carbon and Nitrogen source, Amines and Polyamines Metabolism: 1, 1
- Cellulose Metabolism: 1, 0
- Other Amino Acid Metabolism: 1, 2
- Tetrahydrobiopterin: 1, 1
- Valine, leucine and isoleucine degradation: 1, 0
- Wood Ljungadhl Pathway: 1, 1
- Energy Metabolism: 1, 0
- Iron uptake and metabolism: 1, 2
- TCA cycle: 1, 3
- Glyoxylate Metabolism: 1, 1
- Glycogen Metabolism: 1, 1
- Calvin cycle/Pentose phosphate pathway: 1, 1
- Butanoate metabolism: 1, 1
- Tyrosine metabolism: 1, 1
- Terpenoid backbone biosynthesis: 1, 1
- Citrate cycle (TCA cycle): 1, 1
- Laminarine Metabolism: 1, 1
- Starch and sucrose metabolism: 1, 1
- Nucleotide Metabolism: 1, 1
- Polyprenyl Metabolism: 1, 1
- Photosynthesis: 1, 1
- Inositol phosphate metabolism: 1, 0
- Inositol Metabolism: 1, 1
- Other: 1, 0
- Membrane bioenergetics: 1, 0
- Nitrate Reduction Pathway: 1, 0
- Aromatic Acid Breakdown: 1, 4
- Homogentisate Pathway: 1, 1
- Alternate Carbon source: 1, 0
- Secondary transporters: 1, 1
- Oxidoreduction of electron transfer metabolites: 1, 1
- SUCC transport: 1, 1
- Phosphate and sulfur: 1, 1
- Lipopolysaccharide biosynthesis: 1, 1
- Cofactor and Prosthetic Group Metabolism: 1, 4
- Nucleotide interconversion: 1, 0
- Tryptophan metabolism: 1, 1
- Aminosugar metabolism: 1, 1
- Nucleotides and nucleic acids: 1, 0

Biomass reaction Biomass reaction: 0.000215957 10-Formyltetrahydrofolate + 0.497466 L-Alanine + 0.000215957 S-Adenosyl-L-methionine + 0.286451 L-Arginine + 0.233442 L-Asparagine + 0.233442 L-Aspartate + 52.4155 ATP + 0.00504062 Calcium + 0.00504062 Chloride + 0.000557809 Coenzyme A + 9.68419e-05 Co2+ + 0.129292 CTP + 0.000686609 Cu2+ + 0.0886878 L-Cysteine + 0.0253397 DATP + 0.0261638 DCTP + 0.0261638 DGTP + 0.0253397 DTTP + 0.000215957 Flavin adenine dinucleotide oxidized + 0.00650293 Fe2+ + 0.00756142 Fe3+ + 0.254849 L-Glutamine + 0.254849 L-Glutamate + 0.59329 Glycine + 0.208303 GTP + 47.0666 H2O + 0.0917461 L-Histidine + 0.281354 L-Isoleucine + 0.189029 Potassium + 0.436303 L-Leucine + 0.332324 L-Lysine + 0.148832 L-Methionine + 0.00840103 Magnesium + 0.000215957 5,10-Methylenetetrahydrofolate + 0.000669178 Mn2+ + 9.68419e-05 Menaquinol 8 + 0.00177318 Nicotinamide adenine dinucleotide + 0.000432883 Nicotinamide adenine dinucleotide phosphate + 0.179414 L-Phenylalanine + 0.214074 L-Proline + 0.000215957 Pyridoxal 5'-phosphate + 0.000215957 Riboflavin + 0.208977 L-Serine + 0.004201 Sulfate + 0.000215957 5,6,7,8-Tetrahydrofolate + 0.000215957 Thiamine diphosphate + 0.245675 L-Threonine + 0.0550478 L-Tryptophan + 0.133541 L-Tyrosine + 0.0968419 Undecaprenyl-diphospho-N-acetylmuramoyl-(N-acetylglucosamine)-L-ala-D-glu-meso-2,6-diaminopimeloyl-D-ala-D-ala + 0.139553 UTP + 0.409798 L-Valine + 0.000330231 Zinc => 52.2462 ADP + 52.2462 H+ + 52.242 Phosphate + 0.749462 Diphosphate